N-Glycan biosynthesis in Porphyromonas asaccharolytica (strain ATCC 25260 / DSM 20707 / VPI 4198)
Subsystem of Path2Models BMID000000142008, a genome-scale metabolic model of Porphyromonas asaccharolytica (strain ATCC 25260 / DSM 20707 / VPI 4198). It holds 1 reaction and 1 gene.
The model assigns no subsystems; reactions are grouped by the KEGG pathway of their KEGG reaction, so a group may be only a fragment of its pathway. Arrows are two-way because the pipeline did not curate directions.

reaction | equation | compartment | EC | gene rule | PMID
MNXR59218_i: GDPmannose:dolichyl-phosphate O-beta-D-mannosyltransferase | H(+) + GDP-alpha-D-mannose + Dolichyl phosphate <=> Dolichyl phosphate D-mannose + GDP(2-) | intracellular | 2.4.1.83 | PORAS_RS00605 | -